SRR9222088.asm1 (Gibbons-Lab/2021_microbiome_course_data): Terpenoid backbone biosynthesis
Organism: an organism or community that the file does not name
6 reactions and 4 genes.
The model file names no subsystems; reactions are grouped by the subsystem or pathway that their identifiers have in BiGG, VMH, KEGG or MetaCyc, so a group may be only a fragment of its pathway.

1. MECDPDH4E
   2-C-methyl-D-erythritol 2,4-cyclodiphosphate + Reduced ferredoxin + H+ <=> Oxidized ferredoxin + 1-hydroxy-2-methyl-2-(E)-butenyl 4-diphosphate + H2O  (cytosol)
   Genes: k141_348_14

2. 1-hydroxy-2-methyl-2-(E)-butenyl 4-diphosphate reductase (dmpp) (DMPPS_syn), EC 1.17.1.2
   1-hydroxy-2-methyl-2-(E)-butenyl 4-diphosphate + H+ + NADPH => Dimethylallyl diphosphate + H2O + NADP+  (cytosol)
   Genes: k141_100_7
   MetaNetX MNXR97525

3. 1-hydroxy-2-methyl-2-(E)-butenyl 4-diphosphate reductase (ipdp) (IPDPS_syn), EC 1.17.1.2
   1-hydroxy-2-methyl-2-(E)-butenyl 4-diphosphate + H+ + NADPH => H2O + Isopentenyl diphosphate + NADP+  (cytosol)
   Genes: k141_100_7
   MetaNetX MNXR100810

4. Geranylgeranyltranstransferase (GGTT), EC 2.5.1.81
   Geranylgeranyl diphosphate + Isopentenyl diphosphate => All trans Pentaprenyl diphosphate + Diphosphate  (cytosol)
   Genes: k141_30_21 or k141_341_9
   Rhea 25694, 25695; KEGG R07475; MetaNetX MNXR100137

5. Trans pentaprenyltranstransferase (PPTT), EC 2.5.1.-
   Isopentenyl diphosphate + All trans Pentaprenyl diphosphate => All trans Hexaprenyl diphosphate + Diphosphate  (cytosol)
   Genes: k141_30_21
   Rhea 22632, 22633; KEGG R05613; MetaNetX MNXR103150

6. 2C-methyl-D-erythritol 2,4 cyclodiphosphate dehydratase (MECDPDH_syn)
   2-C-methyl-D-erythritol 2,4-cyclodiphosphate + NADPH => 1-hydroxy-2-methyl-2-(E)-butenyl 4-diphosphate + H2O + NADP+  (cytosol)
   Genes: k141_348_14
   MetaNetX MNXR101451

Genes: k141_100_7, k141_30_21, k141_341_9, k141_348_14